Phosphatidylcholine Biosynthesis PC(22:5(4Z,7Z,10Z,13Z,16Z)/22:2(13Z,16Z)) (SMP0131256)

Organism: Mus musculus
Category: Metabolite Pathway / Metabolic

Description
Phosphatidylcholines (PC) are a class of phospholipids that incorporate a phosphocholine headgroup into a diacylglycerol backbone. They are the most abundant phospholipid in eukaryotic cell membranes and has both structural and signalling roles. In eukaryotes, there exist two phosphatidylcholine biosynthesis pathways: the Kennedy pathway and the methylation pathway. The Kennedy pathway begins with the direct phosphorylation of free choline into phosphocholine followed by conversion into CDP-choline and subsequently phosphatidylcholine. It is the major synthesis route in animals. The methylation pathway involves the 3 successive methylations of phosphatidylethanolamine to form phosphatidylcholine. The first reaction of the Kennedy pathway involves the cytosol-localized enzyme choline/ethanolamine kinase catalyzing the conversion of choline into phosphocholine. Second, choline-phosphate cytidylyltransferase, localized to the endoplasmic reticulum membrane, catalyzes the conversion of phosphocholine to CDP-choline. Last, choline/ethanolaminephosphotransferase catalyzes phosphatidylcholine biosynthesis from CDP-choline. It requires either magnesium or manganese ions as cofactors. A parallel Kennedy pathway forms phosphatidylethanolamine from ethanolamine - the only difference being a different enzyme, ethanolamine-phosphate cytidylyltransferase, catalyzing the second step. Phosphatidylethanolamine is also synthesized from phosphatidylserine in the mitochondrial membrane by phosphatidylserine decarboxylase. Phosphatidylethanolamine funnels into the methylation pathway in which phosphatidylethanolamine N-methyltransferase (PEMT) then catalyzes three sequential N-methylation steps to convert phosphatidylethanolamine to phosphatidylcholine. PEMT uses S-adenosyl-L-methionine as a methyl donor.

Proteins
Ethanolamine-phosphate cytidylyltransferase (Pcyt2, Q922E4); Phosphatidylethanolamine N-methyltransferase (Pemt, Q61907); Phosphatidylethanolamine N-methyltransferase (Pemt, Q8R0I1); Choline-phosphate cytidylyltransferase; Choline/ethanolamine kinase; Choline/EthanolaminePhosphoTransferase

Genes in the diagram
Chka, Cept1

Metabolites
Adenosine diphosphate; Adenosine triphosphate; Carbon dioxide; CDP-Choline; CDP-ethanolamine; Choline; Cytidine monophosphate; Cytidine triphosphate; DG(22:5(4Z,7Z,10Z,13Z,16Z)/22:2(13Z,16Z)/0:0); Ethanolamine; Hydrogen Ion; O-Phosphoethanolamine; PC(22:5(4Z,7Z,10Z,13Z,16Z)/22:2(13Z,16Z)); PE(22:5(4Z,7Z,10Z,13Z,16Z)/22:2(13Z,16Z)); PE-NMe(22:5(4Z,7Z,10Z,13Z,16Z)/22:2(13Z,16Z)); PE-NMe2(22:5(4Z,7Z,10Z,13Z,16Z)/22:2(13Z,16Z)); Phosphorylcholine; PS(22:5(4Z,7Z,10Z,13Z,16Z)/22:2(13Z,16Z)); Pyrophosphate; S-Adenosylhomocysteine; S-Adenosylmethionine

Reactions among these elements
1. Ethanolamine + Adenosine triphosphate => O-Phosphoethanolamine + Adenosine diphosphate + Hydrogen Ion; enzyme: Choline/ethanolamine kinase (Chka)
2. Cytidine triphosphate + O-Phosphoethanolamine => Pyrophosphate + CDP-ethanolamine; enzyme: Ethanolamine-phosphate cytidylyltransferase (Pcyt2)
3. CDP-ethanolamine + DG(22:5(4Z,7Z,10Z,13Z,16Z)/22:2(13Z,16Z)/0:0) => Cytidine monophosphate + PE(22:5(4Z,7Z,10Z,13Z,16Z)/22:2(13Z,16Z)); enzyme: Choline/ethanolaminephosphotransferase
4. S-Adenosylmethionine + PE(22:5(4Z,7Z,10Z,13Z,16Z)/22:2(13Z,16Z)) => S-Adenosylhomocysteine + PE-NMe(22:5(4Z,7Z,10Z,13Z,16Z)/22:2(13Z,16Z)); enzyme: Phosphatidylethanolamine N-methyltransferase
5. PE-NMe(22:5(4Z,7Z,10Z,13Z,16Z)/22:2(13Z,16Z)) + S-Adenosylmethionine => PE-NMe2(22:5(4Z,7Z,10Z,13Z,16Z)/22:2(13Z,16Z)) + S-Adenosylhomocysteine; enzyme: Phosphatidylethanolamine N-methyltransferase
6. S-Adenosylmethionine + PE-NMe2(22:5(4Z,7Z,10Z,13Z,16Z)/22:2(13Z,16Z)) => S-Adenosylhomocysteine + PC(22:5(4Z,7Z,10Z,13Z,16Z)/22:2(13Z,16Z)); enzyme: Phosphatidylethanolamine N-methyltransferase
7. Choline + Adenosine triphosphate => Phosphorylcholine + Adenosine diphosphate; enzyme: Choline/ethanolamine kinase (Chka)
8. Phosphorylcholine + Cytidine triphosphate + Hydrogen Ion => CDP-Choline + Pyrophosphate; enzyme: Choline-phosphate cytidylyltransferase (Pcyt1a)
9. CDP-Choline + DG(22:5(4Z,7Z,10Z,13Z,16Z)/22:2(13Z,16Z)/0:0) => Cytidine monophosphate + Hydrogen Ion + PC(22:5(4Z,7Z,10Z,13Z,16Z)/22:2(13Z,16Z)); enzyme: Choline/ethanolaminephosphotransferase
10. PS(22:5(4Z,7Z,10Z,13Z,16Z)/22:2(13Z,16Z)) => PE(22:5(4Z,7Z,10Z,13Z,16Z)/22:2(13Z,16Z)) + Carbon dioxide; enzyme: Phosphatidylserine decarboxylase

References
PMID 8307580, PMID 7918629, PMID 9148929, PMID 15489334, PMID 21183079, PMID 9714798, PMID 10706593, PMID 19468303